A KEGG organism pathway
Organism: Clostridium botulinum H04402 065 (Prokaryotes > Bacteria > Clostridia > Clostridium)
Genes are placed on KEGG's reference pathway by orthology. The organism may not use every step.

Genes:
* H04402_03386: 8-oxoguanine-DNA-glycosylase [K03660; EC 3.2.2.-, 4.2.99.18]
* H04402_00198: endonuclease III [K10773; EC 3.2.2.-, 4.2.99.18]
* H04402_01338: DNA-3-methyladenine glycosylase II [K03652; EC 3.2.2.21]
* H04402_00711: DNA-3-methyladenine glycosylase II [K01247; EC 3.2.2.21]
* H04402_00034: uracil-DNA glycosylase family protein,clostridial type [K21929; EC 3.2.2.27]
* H04402_00066: uracil-DNA glycosylase, family 4 [K21929; EC 3.2.2.27]
* H04402_01550: exodeoxyribonuclease III [K01142; EC 3.1.11.2]
* H04402_02844: endonuclease IV [K01151; EC 3.1.21.2]
* H04402_03109: DNA polymerase I [K02335; EC 2.7.7.7]
* H04402_02843: single-stranded-DNA-specific exonuclease RecJ [K07462; EC 3.1.-.-]
* H04402_03356: DNA ligase [K01972; EC 6.5.1.2]

Name of this pathway: Base excision repair - Clostridium botulinum H04402 065
KEGG pathway cbj03410
Class: Genetic Information Processing > Replication and repair
